Reactions with no subsystem in an organism or community that the file does not name (part 16 of 55)
Subsystem of kbase_com (YunliEricHsieh/IMIC), a genome-scale metabolic model of an organism or community that the file does not name. It holds 17801 reactions and 8710 genes.

reaction | equation | compartment | EC | gene rule | PMID
MNXR110946_c3 | MNXM1 + MNXM726805 -> H2O + MNXM1091615 | cytosol_3 | - | HLX45_06825 | -
MNXR146433_c3 | 2 MNXM1 + MNXM1104857 -> MNXM726711 + MNXM740871 | cytosol_3 | - | HLX45_09030 | -
MNXR106384_c3 | MNXM1 + MNXM8 + 2 MNXM726711 -> MNXM10 + 2 MNXM726712 | cytosol_3 | - | - | -
MNXR100878_c3_r | MNXM1 + MNXM10 + MNXM1602 -> MNXM8 + MNXM741109 | cytosol_3 | - | HLX45_06055 | -
MNXR100827_c3 | MNXM741109 -> H2O + MNXM1706 | cytosol_3 | - | HLX45_09615 | -
MNXR100827_c3_r | H2O + MNXM1706 -> MNXM741109 | cytosol_3 | - | HLX45_06820 | -
MNXR100878_c3 | MNXM8 + MNXM741109 -> MNXM1 + MNXM10 + MNXM1602 | cytosol_3 | - | HLX45_02925 or HLX45_08620 | -
MNXR189125_c3_r | MNXM1 + MNXM10 + MNXM729302 + MNXM1103447 -> H2O + MNXM8 + MNXM728337 | cytosol_3 | - | HLX45_04485 and HLX45_04480 | -
MNXR190730_c3 | MNXM20 + MNXM728337 -> MNXM741173 + MNXM1103447 | cytosol_3 | - | HLX45_05170 | -
MNXR190730_c3_r | MNXM741173 + MNXM1103447 -> MNXM20 + MNXM728337 | cytosol_3 | - | HLX45_04935 | -
MNXR95852_c3 | MNXM20 + MNXM1482 -> MNXM741173 + MNXM1456 | cytosol_3 | - | HLX45_10705 | -
MNXR95852_c3_r | MNXM741173 + MNXM1456 -> MNXM20 + MNXM1482 | cytosol_3 | - | HLX45_01695 or (HLX45_12285 and HLX45_09630 and HLX45_12980 and HLX45_11790) or HLX45_03510 | -
MNXR100642_c3 | H2O + MNXM1482 -> MNXM9 + MNXM1281 | cytosol_3 | - | HLX45_11085 or HLX45_11085 | -
MNXR146171_c3 | MNXM9 + MNXM625 -> MNXM168 + MNXM1108138 | cytosol_3 | - | HLX45_13475 or HLX45_11180 or (HLX45_14620 and HLX45_01725 and HLX45_01340) | -
MNXR146568_c3_r | MNXM1108138 + MNXM386 -> MNXM9 + MNXM420 | cytosol_3 | - | HLX45_14455 | -
MNXR146176_c3 | MNXM9 + MNXM647 -> MNXM1108138 + MNXM733114 | cytosol_3 | - | HLX45_07410 or HLX45_07415 or HLX45_07405 or HLX45_07400 | -
MNXR146171_c3_r | MNXM168 + MNXM1108138 -> MNXM9 + MNXM625 | cytosol_3 | - | HLX45_08365 | -
MNXR97079_c3 | MNXM3 + MNXM625 -> MNXM1 + MNXM40333 + MNXM432 | cytosol_3 | - | HLX45_08175 | -
MNXR190856_c3 | H2O + MNXM1 + MNXM1104207 -> MNXM729302 + MNXM1103104 | cytosol_3 | - | HLX45_01485 | -
MNXR190896_c3 | MNXM360 + MNXM1103104 -> MNXM1 + MNXM1104823 + MNXM411 | cytosol_3 | - | (HLX45_06465 and HLX45_06470) or (HLX45_11755 and HLX45_06690 and HLX45_06710 and HLX45_09635 and HLX45_01430 and HLX45_08855) | -
MNXR135982_c3 | 2 MNXM1 + MNXM92580 -> MNXM13 + MNXM146608 | cytosol_3 | - | HLX45_12130 and HLX45_12665 | -
MNXR137141_c3 | H2O + MNXM1 + MNXM8868 -> MNXM1105732 + MNXM738804 | cytosol_3 | - | HLX45_11630 or HLX45_01410 | -
MNXR123346_c3_r | MNXM29 + MNXM1105732 -> H2O + MNXM15783 | cytosol_3 | - | HLX45_04485 and HLX45_04480 | -
MNXR123346_c3 | H2O + MNXM15783 -> MNXM29 + MNXM1105732 | cytosol_3 | - | HLX45_09185 | -
MNXR137144_c3_r | MNXM1105732 + MNXM142 -> H2O + MNXM8264 | cytosol_3 | - | HLX45_02925 or HLX45_08620 | -
MNXR137144_c3 | H2O + MNXM8264 -> MNXM1105732 + MNXM142 | cytosol_3 | - | HLX45_05745 | -
MNXR123345_c3_r | MNXM37 + MNXM1105732 -> H2O + MNXM40495 | cytosol_3 | - | HLX45_10705 | -
MNXR123345_c3 | H2O + MNXM40495 -> MNXM37 + MNXM1105732 | cytosol_3 | - | HLX45_01275 | -
MNXR137143_c3_r | MNXM741173 + MNXM1105732 -> H2O + MNXM8263 | cytosol_3 | - | HLX45_01860 or HLX45_01365 or HLX45_01370 | -
MNXR137143_c3 | H2O + MNXM8263 -> MNXM741173 + MNXM1105732 | cytosol_3 | - | HLX45_10705 or HLX45_05965 or HLX45_05960 | -
MNXR123344_c3_r | MNXM1108206 + MNXM1105732 -> H2O + MNXM40494 | cytosol_3 | - | HLX45_15325 and HLX45_03095 | -
MNXR123344_c3 | H2O + MNXM40494 -> MNXM1108206 + MNXM1105732 | cytosol_3 | - | HLX45_12910 | -
MNXR137141_c3_r | MNXM1105732 + MNXM738804 -> H2O + MNXM1 + MNXM8868 | cytosol_3 | - | HLX45_14455 | -
MNXR109272_c3 | MNXM738702 + MNXM1 + MNXM735438 + MNXM1886 -> MNXM5 + H2O + MNXM1635 | cytosol_3 | - | HLX45_15115 or HLX45_15115 | -
MNXR146106_c3 | MNXM5 + MNXM737312 -> MNXM738702 + MNXM13 + MNXM153 | cytosol_3 | - | HLX45_05105 | -
MNXR105000_c3_r | MNXM741173 + MNXM153 -> MNXM20 + MNXM76 | cytosol_3 | - | HLX45_02810 | -
MNXR95388_c3 | MNXM20 + MNXM817 -> MNXM741173 + MNXM1062 | cytosol_3 | - | HLX45_09035 | -
MNXR95388_c3_r | MNXM741173 + MNXM1062 -> MNXM20 + MNXM817 | cytosol_3 | - | HLX45_10570 | -
MNXR153293_c3 | MNXM20 + MNXM738068 -> MNXM741173 + MNXM1214 | cytosol_3 | - | HLX45_14455 | -
MNXR153293_c3_r | MNXM741173 + MNXM1214 -> MNXM20 + MNXM738068 | cytosol_3 | - | HLX45_12130 and HLX45_12665 | -
MNXR105000_c3 | MNXM20 + MNXM76 -> MNXM741173 + MNXM153 | cytosol_3 | - | HLX45_01400 and HLX45_13045 and HLX45_02140 | -
MNXR100086_c3 | MNXM5 + H2O + MNXM741173 -> MNXM738702 + MNXM1 + MNXM729302 + MNXM20 | cytosol_3 | - | HLX45_08930 | -
MNXR135827_c3 | 2 MNXM1 + MNXM66 + MNXM728537 -> MNXM740696 + MNXM732966 | cytosol_3 | - | HLX45_14455 | -
MNXR135721_c3 | MNXM3 + MNXM740696 + MNXM1043 -> MNXM1 + MNXM728294 + MNXM11 + MNXM728618 | cytosol_3 | - | HLX45_01450 | -
MNXR135984_c3 | 2 MNXM1 + MNXM92578 -> MNXM13 + MNXM162770 | cytosol_3 | - | HLX45_00315 | -
MNXR145141_c3 | H2O + MNXM1 + MNXM733114 -> MNXM729302 + MNXM174 | cytosol_3 | - | HLX45_09620 | -
MNXR189022_c3 | MNXM1104453 + MNXM174 -> MNXM1 + MNXM11 + MNXM1104385 | cytosol_3 | - | HLX45_11980 | -
MNXR188149_c3 | H2O + MNXM3 + MNXM37 + MNXM1104385 -> 3 MNXM1 + MNXM728294 + MNXM11 + MNXM741173 + MNXM1101285 | cytosol_3 | - | HLX45_02925 or HLX45_08620 | -
MNXR105140_c3 | 4 MNXM1 + MNXM414 -> 4 MNXM13 + MNXM735625 | cytosol_3 | - | HLX45_14455 | -
MNXR192393_c3 | MNXM1 + MNXM1106160 + MNXM1105937 -> MNXM1105762 + MNXM1104633 | cytosol_3 | - | HLX45_09185 | -
MNXR192393_c3_r | MNXM1105762 + MNXM1104633 -> MNXM1 + MNXM1106160 + MNXM1105937 | cytosol_3 | - | HLX45_01295 | -
MNXR192173_c3 | MNXM1 + MNXM1105937 + MNXM1103616 -> MNXM1105762 + MNXM1104717 | cytosol_3 | - | HLX45_05525 | -
MNXR153431_c3_r | H2O + MNXM1104717 -> MNXM1104721 | cytosol_3 | - | HLX45_02410 | -
MNXR153431_c3 | MNXM1104721 -> H2O + MNXM1104717 | cytosol_3 | - | HLX45_09655 | -
MNXR192173_c3_r | MNXM1105762 + MNXM1104717 -> MNXM1 + MNXM1105937 + MNXM1103616 | cytosol_3 | - | HLX45_05170 | -
MNXR190498_c3 | MNXM1104266 + MNXM1103616 -> MNXM727276 + MNXM1093448 | cytosol_3 | - | - | -
MNXR190498_c3_r | MNXM727276 + MNXM1093448 -> MNXM1104266 + MNXM1103616 | cytosol_3 | - | HLX45_12910 | -
MNXR188826_c3 | MNXM1104266 + MNXM737787 -> MNXM727276 + MNXM418 | cytosol_3 | - | HLX45_03545 | -
MNXR152929_c3 | MNXM418 + MNXM741334 + MNXM1094289 -> MNXM1 + MNXM26 + MNXM726339 + MNXM738068 + MNXM729079 | cytosol_3 | - | HLX45_10705 or HLX45_02095 or HLX45_02095 or HLX45_02095 | -
MNXR136228_c3 | 2 MNXM1 + MNXM11393 -> MNXM13 + MNXM7305 | cytosol_3 | - | HLX45_09025 | -
MNXR95530_c3 | MNXM738702 + MNXM1 + MNXM1384 -> MNXM5 + MNXM9 + MNXM1062 | cytosol_3 | - | HLX45_03910 | -
MNXR188296_c3 | MNXM5 + MNXM1202 -> MNXM738702 + MNXM1 + MNXM1105131 | cytosol_3 | - | HLX45_14195 | -
MNXR188296_c3_r | MNXM738702 + MNXM1 + MNXM1105131 -> MNXM5 + MNXM1202 | cytosol_3 | - | HLX45_09535 | -
MNXR190908_c3 | MNXM1202 -> H2O + MNXM1103447 | cytosol_3 | - | HLX45_08380 | -
MNXR104378_c3 | MNXM5 + MNXM602 -> MNXM738702 + MNXM1 + MNXM611 | cytosol_3 | - | HLX45_02430 | -
MNXR145290_c3 | MNXM1 + MNXM1455 -> H2O + MNXM13 + MNXM730763 | cytosol_3 | - | HLX45_13020 | -
MNXR151536_c3 | MNXM730763 -> MNXM739946 + MNXM735090 | cytosol_3 | - | HLX45_10665 | -
MNXR146597_c3 | MNXM737787 + MNXM735090 -> H2O + MNXM741553 | cytosol_3 | - | HLX45_00430 | -
MNXR151536_c3_r | MNXM739946 + MNXM735090 -> MNXM730763 | cytosol_3 | - | HLX45_10505 | -
MNXR146414_c3 | MNXM737787 + MNXM730763 -> H2O + MNXM739946 + MNXM741553 | cytosol_3 | - | HLX45_02140 and HLX45_13045 and HLX45_01400 | -
MNXR153519_c3_r | MNXM739946 + MNXM77 -> MNXM1106095 | cytosol_3 | - | HLX45_12285 and HLX45_09630 and HLX45_12980 and HLX45_11790 | -
MNXR153519_c3 | MNXM1106095 -> MNXM739946 + MNXM77 | cytosol_3 | - | HLX45_00090 | -
MNXR153401_c3_r | MNXM739946 + MNXM75 -> MNXM732594 | cytosol_3 | - | HLX45_05090 | -
MNXR146101_c3_r | MNXM732594 -> MNXM1108138 | cytosol_3 | - | HLX45_09615 | -
MNXR146176_c3_r | MNXM1108138 + MNXM733114 -> MNXM9 + MNXM647 | cytosol_3 | - | HLX45_02810 | -
MNXR153330_c3 | MNXM3 + MNXM647 -> MNXM1 + MNXM40333 + MNXM736654 | cytosol_3 | - | HLX45_01275 | -
MNXR151587_c3 | MNXM1 + MNXM23 + MNXM159 -> MNXM13 + MNXM726902 | cytosol_3 | - | HLX45_05170 | -
MNXR191966_c3_r | MNXM726902 -> MNXM1105131 | cytosol_3 | - | HLX45_11305 | -
MNXR151559_c3_r | MNXM256 + MNXM726902 -> MNXM1705 + MNXM159 | cytosol_3 | - | - | -
MNXR151559_c3 | MNXM1705 + MNXM159 -> MNXM256 + MNXM726902 | cytosol_3 | - | HLX45_04935 | -
MNXR101474_c3_r | MNXM729302 + MNXM159 + MNXM652 -> H2O + MNXM738804 | cytosol_3 | - | HLX45_02420 | -
MNXR188373_c3 | H2O + MNXM3 + MNXM738804 -> MNXM1 + MNXM9 + MNXM11 + MNXM1102072 | cytosol_3 | - | HLX45_00110 | -
MNXR190583_c3 | MNXM1 + MNXM1102072 -> MNXM13 + MNXM1103325 | cytosol_3 | - | HLX45_01775 | -
MNXR190686_c3 | MNXM118 + MNXM1103325 -> MNXM1 + MNXM124 + MNXM1101977 | cytosol_3 | - | HLX45_15325 and HLX45_03095 | -
MNXR103098_c3 | MNXM1 + MNXM730898 -> MNXM13 + MNXM373 | cytosol_3 | - | HLX45_10930 and HLX45_04145 and HLX45_13355 and HLX45_03590 | -
MNXR190696_c3 | MNXM3 + MNXM373 -> MNXM11 + MNXM1104543 | cytosol_3 | - | HLX45_00620 | -
MNXR190944_c3 | MNXM3 + MNXM1104543 -> MNXM1 + MNXM40333 + MNXM727276 | cytosol_3 | - | HLX45_00660 | -
MNXR97804_c3 | MNXM3 + MNXM1 + MNXM257 -> MNXM40333 + MNXM152 | cytosol_3 | - | HLX45_03995 | -
MNXR101937_c3 | MNXM3 + MNXM152 -> MNXM40333 + MNXM394 | cytosol_3 | - | HLX45_06090 | -
MNXR101887_c3 | MNXM8 + MNXM394 -> MNXM5 + MNXM1 + MNXM152 | cytosol_3 | - | HLX45_03910 | -
MNXR97804_c3_r | MNXM40333 + MNXM152 -> MNXM3 + MNXM1 + MNXM257 | cytosol_3 | - | HLX45_07725 | -
MNXR150752_c3 | MNXM738702 + MNXM1 + MNXM725936 -> MNXM5 + MNXM741742 | cytosol_3 | - | - | -
MNXR100336_c3 | MNXM5 + MNXM732052 -> MNXM738702 + MNXM1 + MNXM392 | cytosol_3 | - | HLX45_09935 and HLX45_00870 and HLX45_12670 and HLX45_12385 and HLX45_00925 | -
MNXR113383_c3 | H2O + MNXM1 + MNXM4998 -> MNXM729302 + MNXM1104899 | cytosol_3 | - | - | -
MNXR188235_c3 | MNXM3 + MNXM1104899 -> MNXM1 + MNXM40333 + MNXM1104391 | cytosol_3 | - | HLX45_00710 and HLX45_00705 and HLX45_06200 and HLX45_06195 | -
MNXR153280_c3 | MNXM1 + MNXM741439 -> MNXM13 + MNXM124 | cytosol_3 | - | - | -
MNXR112805_c3 | H2O + MNXM1 + MNXM1099 -> MNXM729302 + MNXM1178 | cytosol_3 | - | - | -
MNXR95898_c3 | MNXM5 + MNXM1178 -> MNXM738702 + MNXM1 + MNXM1532 | cytosol_3 | - | HLX45_03500 | -
MNXR150756_c3 | MNXM738702 + MNXM1 + MNXM725938 -> MNXM5 + MNXM725916 | cytosol_3 | - | - | -
MNXR152666_c3 | MNXM5 + MNXM733097 -> MNXM738702 + MNXM728603 | cytosol_3 | - | HLX45_09535 | -
MNXR152666_c3_r | MNXM738702 + MNXM728603 -> MNXM5 + MNXM733097 | cytosol_3 | - | HLX45_10705 | -
MNXR152659_c3 | MNXM5 + MNXM733306 -> MNXM738702 + MNXM728599 | cytosol_3 | - | HLX45_13830 | -
MNXR152659_c3_r | MNXM738702 + MNXM728599 -> MNXM5 + MNXM733306 | cytosol_3 | - | HLX45_08930 | -
MNXR107151_c3 | MNXM5 + MNXM732052 -> MNXM738702 + MNXM1 + MNXM475 | cytosol_3 | - | HLX45_10705 | -
MNXR145718_c3_r | MNXM738702 + MNXM1 + MNXM1102150 -> MNXM5 + MNXM1104393 | cytosol_3 | - | HLX45_00110 | -
MNXR134473_c3 | MNXM5 + MNXM1103600 -> MNXM738702 + MNXM1 + MNXM1103598 | cytosol_3 | - | HLX45_05830 | -
MNXR134473_c3_r | MNXM738702 + MNXM1 + MNXM1103598 -> MNXM5 + MNXM1103600 | cytosol_3 | - | HLX45_09620 | -
MNXR152656_c3 | MNXM5 + MNXM728731 -> MNXM738702 + MNXM1 + MNXM728595 | cytosol_3 | - | HLX45_04940 or HLX45_04930 | -
MNXR95613_c3_r | MNXM1 + MNXM73 + MNXM436 -> MNXM23 + MNXM344 | cytosol_3 | - | HLX45_00490 or HLX45_00490 | -
MNXR113514_c3 | MNXM23 + MNXM361 -> H2O + MNXM1 + MNXM1137652 | cytosol_3 | - | - | -
MNXR113514_c3_r | H2O + MNXM1 + MNXM1137652 -> MNXM23 + MNXM361 | cytosol_3 | - | - | -
MNXR145548_c3_r | MNXM23 + MNXM25 -> MNXM1104204 | cytosol_3 | - | HLX45_09935 and HLX45_00870 and HLX45_12670 and HLX45_12385 and HLX45_00925 | -
MNXR145548_c3 | MNXM1104204 -> MNXM23 + MNXM25 | cytosol_3 | - | HLX45_10650 | -
MNXR95696_c3_r | MNXM23 + MNXM331 -> MNXM20 + MNXM1105731 | cytosol_3 | - | HLX45_01590 | -
MNXR190644_c3 | MNXM3 + 2 MNXM1105731 -> MNXM1 + MNXM40333 + MNXM9 + MNXM1104679 | cytosol_3 | - | HLX45_09055 | -
MNXR148804_c3 | MNXM3 + MNXM1104679 + MNXM1108472 -> MNXM1 + MNXM40333 + MNXM9 + MNXM730303 | cytosol_3 | - | HLX45_09930 | -
MNXR189541_c3_r | MNXM1 + MNXM39 + MNXM1102965 -> H2O + MNXM1103590 | cytosol_3 | - | HLX45_10650 | -
MNXR189541_c3 | H2O + MNXM1103590 -> MNXM1 + MNXM39 + MNXM1102965 | cytosol_3 | - | HLX45_03910 | -
MNXR189060_c3 | MNXM1102965 -> MNXM4269 | cytosol_3 | - | HLX45_02785 | -
MNXR105370_c3 | MNXM4269 -> H2O + MNXM397 | cytosol_3 | - | HLX45_02785 | -
MNXR158237_c3_r | H2O + MNXM397 -> 2 MNXM1 + MNXM26 + MNXM332 + MNXM728662 | cytosol_3 | - | HLX45_02140 and HLX45_13045 and HLX45_01400 | -
MNXR109861_c3_r | MNXM738702 + MNXM1 + MNXM936 -> MNXM5 + MNXM582 | cytosol_3 | - | HLX45_14455 | -
MNXR152676_c3 | MNXM5 + MNXM733050 -> MNXM738702 + MNXM728607 | cytosol_3 | - | HLX45_02660 | -
MNXR152676_c3_r | MNXM738702 + MNXM728607 -> MNXM5 + MNXM733050 | cytosol_3 | - | HLX45_09105 | -
MNXR102302_c3 | MNXM5 + MNXM114 -> MNXM738702 + 2 MNXM1 + MNXM1105060 | cytosol_3 | - | HLX45_06055 | -
MNXR192608_c3_r | MNXM1105762 + MNXM1105060 -> MNXM1105937 + MNXM114 | cytosol_3 | - | HLX45_03595 | -
MNXR102303_c3 | MNXM8 + MNXM114 -> 2 MNXM1 + MNXM10 + MNXM1105060 | cytosol_3 | - | HLX45_04485 and HLX45_04480 | -
MNXR188203_c3_r | MNXM1 + MNXM10 + MNXM1104685 -> MNXM8 + MNXM1104681 | cytosol_3 | - | HLX45_04935 | -
MNXR188203_c3 | MNXM8 + MNXM1104681 -> MNXM1 + MNXM10 + MNXM1104685 | cytosol_3 | - | HLX45_14360 | -
MNXR100555_c3_r | MNXM10 + MNXM1105939 -> 4 MNXM1 + MNXM8 + MNXM1104364 | cytosol_3 | - | HLX45_00860 | -
MNXR97428_c3_r | MNXM1 + MNXM465 -> H2O + MNXM252 | cytosol_3 | - | HLX45_13700 | -
MNXR97428_c3 | H2O + MNXM252 -> MNXM1 + MNXM465 | cytosol_3 | - | HLX45_09030 | -
MNXR104378_c3_r | MNXM738702 + MNXM1 + MNXM611 -> MNXM5 + MNXM602 | cytosol_3 | - | HLX45_03910 | -
MNXR152672_c3 | MNXM5 + MNXM728726 -> MNXM738702 + MNXM727386 | cytosol_3 | - | HLX45_00860 | -
MNXR152672_c3_r | MNXM738702 + MNXM727386 -> MNXM5 + MNXM728726 | cytosol_3 | - | HLX45_00865 | -
MNXR152663_c3 | MNXM5 + MNXM728567 -> MNXM738702 + MNXM728615 | cytosol_3 | - | HLX45_03480 | -
MNXR152663_c3_r | MNXM738702 + MNXM728615 -> MNXM5 + MNXM728567 | cytosol_3 | - | HLX45_10700 | -
MNXR100734_c3 | MNXM5 + MNXM353 -> MNXM738702 + MNXM1 + MNXM361 | cytosol_3 | - | HLX45_10590 | -
MNXR100336_c3_r | MNXM738702 + MNXM1 + MNXM392 -> MNXM5 + MNXM732052 | cytosol_3 | - | HLX45_12680 | -
MNXR152680_c3 | MNXM5 + MNXM725897 -> MNXM738702 + MNXM1 + MNXM728611 | cytosol_3 | - | HLX45_01260 | -
MNXR151670_c3_r | MNXM1 + MNXM726339 + MNXM1094288 -> MNXM1094289 + MNXM727657 | cytosol_3 | - | HLX45_12130 and HLX45_12665 | -
MNXR152914_c3 | MNXM741334 + MNXM1094289 + MNXM739517 -> MNXM1 + MNXM26 + MNXM726339 + MNXM729079 + MNXM123 | cytosol_3 | - | HLX45_02130 | -
MNXR151505_c3_r | MNXM23 + MNXM729302 + MNXM123 -> H2O + MNXM729663 | cytosol_3 | - | - | -
MNXR151505_c3 | H2O + MNXM729663 -> MNXM23 + MNXM729302 + MNXM123 | cytosol_3 | - | HLX45_01775 | -
MNXR97364_c3_r | MNXM23 + MNXM77 -> MNXM73 + MNXM460 | cytosol_3 | - | HLX45_14360 | -
MNXR111106_c3 | MNXM73 + MNXM726339 -> MNXM1348 | cytosol_3 | - | HLX45_01640 | -
MNXR103226_c3 | MNXM73 + MNXM1265 -> MNXM9 + MNXM1365 | cytosol_3 | - | HLX45_14655 | -
MNXR96709_c3 | MNXM1365 -> MNXM9 + MNXM337 | cytosol_3 | - | HLX45_08555 | -
MNXR136577_c3_r | MNXM337 + MNXM37 -> MNXM1 + MNXM741173 + MNXM23 + MNXM421 | cytosol_3 | - | HLX45_00040 | -
MNXR151354_c3_r | MNXM1 + MNXM1105999 + MNXM731834 -> H2O + MNXM1104008 | cytosol_3 | - | HLX45_07815 and HLX45_08080 | -
MNXR151354_c3 | H2O + MNXM1104008 -> MNXM1 + MNXM1105999 + MNXM731834 | cytosol_3 | - | HLX45_02925 or HLX45_08620 | -
MNXR95804_c3 | MNXM1105999 -> MNXM1105998 | cytosol_3 | - | HLX45_13900 or HLX45_13895 | -
MNXR95804_c3_r | MNXM1105998 -> MNXM1105999 | cytosol_3 | - | HLX45_11755 and HLX45_06710 and HLX45_06690 and HLX45_09635 and HLX45_01430 and HLX45_08855 | -
MNXR142232_c3_r | MNXM1 + MNXM728294 + MNXM96075 -> MNXM1104306 + MNXM729239 | cytosol_3 | - | HLX45_04935 | -
MNXR142232_c3 | MNXM1104306 + MNXM729239 -> MNXM1 + MNXM728294 + MNXM96075 | cytosol_3 | - | HLX45_03910 | -
MNXR107151_c3_r | MNXM738702 + MNXM1 + MNXM475 -> MNXM5 + MNXM732052 | cytosol_3 | - | HLX45_02925 or HLX45_08620 | -
MNXR94991_c3 | MNXM5 + H2O + MNXM422 -> MNXM738702 + 2 MNXM1 + MNXM192 | cytosol_3 | - | HLX45_00710 and HLX45_00705 and HLX45_06200 and HLX45_06195 | -
MNXR188454_c3_r | MNXM1 + MNXM1102376 -> H2O + MNXM511 | cytosol_3 | - | HLX45_00430 | -
MNXR153595_c3 | H2O + MNXM511 -> MNXM1 + MNXM1091982 | cytosol_3 | - | HLX45_14655 | -
MNXR153595_c3_r | MNXM1 + MNXM1091982 -> H2O + MNXM511 | cytosol_3 | - | HLX45_02925 or HLX45_08620 | -
MNXR188456_c3_r | MNXM738702 + MNXM511 -> MNXM5 + MNXM1102150 | cytosol_3 | - | HLX45_05850 | -
MNXR188445_c3 | H2O + MNXM1102150 + MNXM732866 -> MNXM1103936 + MNXM959 | cytosol_3 | - | HLX45_04930 | -
MNXR188117_c3_r | MNXM1103936 + MNXM737787 -> H2O + MNXM1102150 + MNXM29 | cytosol_3 | - | HLX45_15790 | -
MNXR188698_c3 | MNXM3 + MNXM29 + MNXM1104549 -> MNXM1 + MNXM40333 + MNXM9 + MNXM1104522 | cytosol_3 | - | HLX45_04935 | -
MNXR166698_c3_r | H2O + MNXM511 + MNXM1104522 -> 2 MNXM1 + MNXM1103936 + MNXM1094915 | cytosol_3 | - | HLX45_03910 | -
MNXR165700_c3_r | MNXM1 + MNXM1103936 + MNXM1094915 -> MNXM1102376 + MNXM1104522 | cytosol_3 | - | HLX45_10930 and HLX45_04145 and HLX45_13355 and HLX45_03590 | -
MNXR190625_c3_r | MNXM1103936 + MNXM1104518 -> MNXM1103365 + MNXM1102376 | cytosol_3 | - | HLX45_14455 | -
MNXR145582_c3_r | MNXM1103936 + MNXM738804 -> MNXM1104393 + MNXM123 | cytosol_3 | - | HLX45_02925 or HLX45_08620 | -
MNXR188445_c3_r | MNXM1103936 + MNXM959 -> H2O + MNXM1102150 + MNXM732866 | cytosol_3 | - | (HLX45_06465 and HLX45_06470) or (HLX45_11755 and HLX45_06690 and HLX45_06710 and HLX45_09635 and HLX45_01430 and HLX45_08855) | -
MNXR188277_c3 | H2O + MNXM1104266 + MNXM732866 -> MNXM1 + MNXM727276 + MNXM730929 | cytosol_3 | - | HLX45_01695 or (HLX45_12285 and HLX45_09630 and HLX45_12980 and HLX45_11790) or HLX45_03510 | -
MNXR152656_c3_r | MNXM738702 + MNXM1 + MNXM728595 -> MNXM5 + MNXM728731 | cytosol_3 | - | HLX45_12285 and HLX45_11790 and HLX45_12980 and HLX45_09630 | -
MNXR97779_c3 | MNXM5 + MNXM593 -> MNXM738702 + MNXM1 + MNXM959 | cytosol_3 | - | HLX45_11630 or HLX45_01410 | -
MNXR102302_c3_r | MNXM738702 + 2 MNXM1 + MNXM1105060 -> MNXM5 + MNXM114 | cytosol_3 | - | HLX45_12910 | -
MNXR137689_c3 | MNXM232 + MNXM114 -> MNXM1 + MNXM191 + MNXM1105060 | cytosol_3 | - | - | -
MNXR102303_c3_r | 2 MNXM1 + MNXM10 + MNXM1105060 -> MNXM8 + MNXM114 | cytosol_3 | - | HLX45_09025 | -
MNXR101339_c3 | MNXM8 + MNXM1608 -> MNXM10 + MNXM13 + MNXM23 | cytosol_3 | - | HLX45_11295 | -
MNXR101018_c3_r | 2 MNXM1 + MNXM10 + MNXM731835 -> H2O + MNXM8 + MNXM732880 | cytosol_3 | - | HLX45_05895 | -
MNXR101018_c3 | H2O + MNXM8 + MNXM732880 -> 2 MNXM1 + MNXM10 + MNXM731835 | cytosol_3 | - | HLX45_01895 | -
MNXR150554_c3_r | MNXM1 + MNXM10 + MNXM1104266 + MNXM75 -> MNXM8 + MNXM727276 + MNXM1137655 | cytosol_3 | - | HLX45_12645 | -
MNXR150554_c3 | MNXM8 + MNXM727276 + MNXM1137655 -> MNXM1 + MNXM10 + MNXM1104266 + MNXM75 | cytosol_3 | - | HLX45_03465 and HLX45_08590 | -
MNXR97424_c3_r | MNXM1 + MNXM10 + MNXM235 -> MNXM8 + MNXM252 | cytosol_3 | - | HLX45_11095 | -
MNXR97424_c3 | MNXM8 + MNXM252 -> MNXM1 + MNXM10 + MNXM235 | cytosol_3 | - | HLX45_09185 | -
MNXR188253_c3_r | MNXM1 + MNXM10 + MNXM1104385 -> H2O + MNXM8 + MNXM1101868 | cytosol_3 | - | HLX45_05170 | -
MNXR188247_c3 | H2O + MNXM1101868 -> MNXM1104518 | cytosol_3 | - | HLX45_10975 and HLX45_11610 | -
MNXR188247_c3_r | MNXM1104518 -> H2O + MNXM1101868 | cytosol_3 | - | HLX45_07515 | -
MNXR188253_c3 | H2O + MNXM8 + MNXM1101868 -> MNXM1 + MNXM10 + MNXM1104385 | cytosol_3 | - | HLX45_01400 and HLX45_13045 and HLX45_02140 | -
MNXR102527_c3_r | MNXM1 + MNXM10 + MNXM541 -> MNXM8 + MNXM727604 | cytosol_3 | - | HLX45_09055 | -
MNXR102527_c3 | MNXM8 + MNXM727604 -> MNXM1 + MNXM10 + MNXM541 | cytosol_3 | - | HLX45_08380 | -
MNXR188205_c3_r | MNXM1 + MNXM10 + MNXM1104695 -> MNXM8 + MNXM1104711 | cytosol_3 | - | HLX45_11505 | -
MNXR153439_c3 | MNXM1104711 -> H2O + MNXM1104661 | cytosol_3 | - | HLX45_01080 | -
MNXR153439_c3_r | H2O + MNXM1104661 -> MNXM1104711 | cytosol_3 | - | HLX45_02785 or (HLX45_10690 and HLX45_10190) | -
MNXR188205_c3 | MNXM8 + MNXM1104711 -> MNXM1 + MNXM10 + MNXM1104695 | cytosol_3 | - | HLX45_08520 | -
MNXR100325_c3_r | MNXM1 + MNXM10 + MNXM392 -> MNXM8 + MNXM732052 | cytosol_3 | - | HLX45_14455 | -
MNXR100325_c3 | MNXM8 + MNXM732052 -> MNXM1 + MNXM10 + MNXM392 | cytosol_3 | - | HLX45_15130 | -
MNXR96697_c3_r | MNXM1 + MNXM10 + MNXM457 -> MNXM8 + MNXM90 | cytosol_3 | - | HLX45_12340 | -
MNXR101898_c3 | MNXM738702 + MNXM8 -> MNXM5 + MNXM10 | cytosol_3 | - | - | -
MNXR145162_c3_r | MNXM1 + MNXM10 + MNXM1093448 -> MNXM8 + MNXM1104724 | cytosol_3 | - | HLX45_10290 | -
MNXR153432_c3 | MNXM1104724 -> H2O + MNXM1106007 | cytosol_3 | - | HLX45_00260 | -
MNXR192397_c3_r | MNXM1105762 + MNXM1106007 -> MNXM1 + MNXM1093479 + MNXM1105937 | cytosol_3 | - | HLX45_02785 | -
MNXR190501_c3 | MNXM1093479 + MNXM1104266 -> MNXM727276 + MNXM1104685 | cytosol_3 | - | HLX45_07515 | -
MNXR190501_c3_r | MNXM727276 + MNXM1104685 -> MNXM1093479 + MNXM1104266 | cytosol_3 | - | HLX45_04930 | -
MNXR190690_c3 | H2O + MNXM1104266 + MNXM480 -> MNXM727276 + MNXM1872 | cytosol_3 | - | HLX45_03465 and HLX45_08590 | -
MNXR134819_c3 | MNXM3 + MNXM727276 + MNXM4587 -> MNXM728294 + MNXM11 + MNXM5742 | cytosol_3 | - | HLX45_05855 or HLX45_05845 | -
MNXR190613_c3_r | MNXM728294 + MNXM737340 -> MNXM1103622 | cytosol_3 | - | HLX45_05960 | -
MNXR190613_c3 | MNXM1103622 -> MNXM728294 + MNXM737340 | cytosol_3 | - | HLX45_11630 or HLX45_01410 | -
MNXR153002_c3_r | MNXM1 + MNXM728294 + MNXM726339 + MNXM729079 -> MNXM1103086 + MNXM741334 | cytosol_3 | - | - | -
MNXR153002_c3 | MNXM1103086 + MNXM741334 -> MNXM1 + MNXM728294 + MNXM726339 + MNXM729079 | cytosol_3 | - | HLX45_14455 | -
MNXR100086_c3_r | MNXM738702 + MNXM1 + MNXM729302 + MNXM20 -> MNXM5 + H2O + MNXM741173 | cytosol_3 | - | HLX45_11415 | -
MNXR107158_c3 | MNXM5 + MNXM740330 -> MNXM738702 + MNXM1 + MNXM461 | cytosol_3 | - | HLX45_10865 and HLX45_01825 | -
MNXR100734_c3_r | MNXM738702 + MNXM1 + MNXM361 -> MNXM5 + MNXM353 | cytosol_3 | - | HLX45_12910 | -
MNXR97400_c3 | MNXM5 + MNXM281 -> MNXM738702 + MNXM1 + MNXM617 | cytosol_3 | - | HLX45_07820 | -
MNXR145118_c3_r | MNXM1 + MNXM66 + MNXM737787 -> H2O + MNXM741695 | cytosol_3 | - | HLX45_04485 and HLX45_04480 | -
MNXR145118_c3 | H2O + MNXM741695 -> MNXM1 + MNXM66 + MNXM737787 | cytosol_3 | - | HLX45_09190 | -
MNXR97779_c3_r | MNXM738702 + MNXM1 + MNXM959 -> MNXM5 + MNXM593 | cytosol_3 | - | HLX45_07625 | -
MNXR100904_c3 | MNXM5 + MNXM734 -> MNXM738702 + MNXM1 + MNXM1638 | cytosol_3 | - | HLX45_12345 | -
MNXR100904_c3_r | MNXM738702 + MNXM1 + MNXM1638 -> MNXM5 + MNXM734 | cytosol_3 | - | - | -
MNXR100291_c3 | MNXM5 + 2 MNXM741173 -> MNXM738702 + MNXM1 + MNXM37 + MNXM20 | cytosol_3 | - | HLX45_14655 or HLX45_14650 or HLX45_14660 | -
MNXR107158_c3_r | MNXM738702 + MNXM1 + MNXM461 -> MNXM5 + MNXM740330 | cytosol_3 | - | HLX45_05940 | -
MNXR134418_c3 | MNXM5 + MNXM480 -> MNXM738702 + MNXM1 + MNXM807 | cytosol_3 | - | HLX45_01295 | -
MNXR97400_c3_r | MNXM738702 + MNXM1 + MNXM617 -> MNXM5 + MNXM281 | cytosol_3 | - | HLX45_01885 | -
MNXR190914_c3_r | MNXM738702 + MNXM1 + MNXM281 -> MNXM5 + MNXM1103936 | cytosol_3 | - | - | -
MNXR148597_c3 | MNXM5 + H2O + MNXM480 -> MNXM738702 + MNXM1 + MNXM1137652 | cytosol_3 | - | - | -
MNXR148597_c3_r | MNXM738702 + MNXM1 + MNXM1137652 -> MNXM5 + H2O + MNXM480 | cytosol_3 | - | - | -
MNXR108727_c3 | H2O + MNXM8 + MNXM480 -> MNXM1 + MNXM10 + MNXM1137652 | cytosol_3 | - | - | -
MNXR108727_c3_r | MNXM1 + MNXM10 + MNXM1137652 -> H2O + MNXM8 + MNXM480 | cytosol_3 | - | - | -
MNXR102248_c3 | H2O + MNXM8 + MNXM1410 -> 2 MNXM1 + MNXM10 + MNXM1021 | cytosol_3 | - | HLX45_13830 | -
MNXR106384_c3_r | MNXM10 + 2 MNXM726712 -> MNXM1 + MNXM8 + 2 MNXM726711 | cytosol_3 | - | - | -
MNXR134353_c3_r | MNXM1 + MNXM26 + MNXM729663 -> MNXM738068 + MNXM739517 | cytosol_3 | - | HLX45_03325 and HLX45_07550 and HLX45_04325 and HLX45_13265 | -
MNXR134353_c3 | MNXM738068 + MNXM739517 -> MNXM1 + MNXM26 + MNXM729663 | cytosol_3 | - | HLX45_03910 | -
MNXR100291_c3_r | MNXM738702 + MNXM1 + MNXM37 + MNXM20 -> MNXM5 + 2 MNXM741173 | cytosol_3 | - | HLX45_03325 and HLX45_07550 and HLX45_04325 and HLX45_13265 | -
MNXR188621_c3_r | MNXM5 + MNXM1106156 -> MNXM738702 + MNXM1104673 | cytosol_3 | - | HLX45_04380 or HLX45_09100 | -
MNXR188621_c3 | MNXM738702 + MNXM1104673 -> MNXM5 + MNXM1106156 | cytosol_3 | - | HLX45_08870 or (HLX45_12730 and HLX45_07350) or HLX45_08885 | -
MNXR190496_c3 | MNXM1104266 + MNXM1106156 -> MNXM727276 + MNXM1104585 | cytosol_3 | - | HLX45_14455 | -
MNXR190496_c3_r | MNXM727276 + MNXM1104585 -> MNXM1104266 + MNXM1106156 | cytosol_3 | - | HLX45_01695 | -
MNXR145330_c3 | MNXM1104266 + MNXM731940 -> MNXM13 + MNXM727276 + MNXM727386 | cytosol_3 | - | HLX45_06060 | -
MNXR136034_c3 | MNXM3 + MNXM727276 + MNXM900 -> MNXM728294 + MNXM11 + MNXM56353 | cytosol_3 | - | HLX45_09610 | -
MNXR189036_c3 | MNXM727276 + MNXM1103578 -> MNXM1 + MNXM728294 + MNXM1106156 | cytosol_3 | - | HLX45_05895 | -
MNXR97145_c3_r | MNXM1 + MNXM73 + MNXM735047 -> MNXM23 + MNXM286 | cytosol_3 | - | HLX45_05300 | -
MNXR146410_c3_r | MNXM23 + MNXM729302 -> MNXM737787 | cytosol_3 | - | - | -
MNXR136227_c3 | MNXM737787 + MNXM8380 -> 2 MNXM1 + MNXM1103302 + MNXM11395 | cytosol_3 | - | HLX45_03340 | -
MNXR136256_c3_r | MNXM1103302 + MNXM11358 -> MNXM66 + MNXM8377 | cytosol_3 | - | (HLX45_06465 and HLX45_06470) or (HLX45_11755 and HLX45_06690 and HLX45_06710 and HLX45_09635 and HLX45_01430 and HLX45_08855) | -
MNXR135825_c3 | MNXM66 + MNXM726235 -> MNXM740696 + MNXM1103432 | cytosol_3 | - | HLX45_10705 | -
MNXR145993_c3 | MNXM66 + MNXM736454 -> MNXM1103302 + MNXM739999 | cytosol_3 | - | HLX45_14245 | -
MNXR135938_c3_r | MNXM1103302 + MNXM5272 -> MNXM66 + MNXM736330 | cytosol_3 | - | HLX45_14455 | -
MNXR135939_c3 | MNXM66 + MNXM736327 -> MNXM1103302 + MNXM5271 | cytosol_3 | - | HLX45_12910 | -
MNXR136255_c3_r | MNXM1103302 + MNXM11392 -> MNXM66 + MNXM8379 | cytosol_3 | - | HLX45_12910 | -
MNXR136256_c3 | MNXM66 + MNXM8377 -> MNXM1103302 + MNXM11358 | cytosol_3 | - | HLX45_02925 or HLX45_08620 | -
MNXR136257_c3_r | MNXM1103302 + MNXM11398 -> MNXM66 + MNXM8382 | cytosol_3 | - | HLX45_05280 | -
MNXR135938_c3 | MNXM66 + MNXM736330 -> MNXM1103302 + MNXM5272 | cytosol_3 | - | HLX45_01365 and HLX45_01370 | -
MNXR188649_c3_r | MNXM1103302 + MNXM5266 -> MNXM66 + MNXM4507 | cytosol_3 | - | HLX45_04935 | -
MNXR135985_c3 | MNXM737787 + MNXM4507 -> 2 MNXM1 + MNXM1103302 + MNXM92575 | cytosol_3 | - | HLX45_08075 | -
MNXR145991_c3_r | MNXM1103302 + MNXM739996 -> MNXM66 + MNXM736318 | cytosol_3 | - | - | -
MNXR136255_c3 | MNXM66 + MNXM8379 -> MNXM1103302 + MNXM11392 | cytosol_3 | - | HLX45_00985 | -
MNXR136257_c3 | MNXM66 + MNXM8382 -> MNXM1103302 + MNXM11398 | cytosol_3 | - | HLX45_13475 or HLX45_11180 | -
MNXR188649_c3 | MNXM66 + MNXM4507 -> MNXM1103302 + MNXM5266 | cytosol_3 | - | HLX45_15325 and HLX45_03095 | -
MNXR145991_c3 | MNXM66 + MNXM736318 -> MNXM1103302 + MNXM739996 | cytosol_3 | - | HLX45_12910 | -
MNXR135988_c3 | MNXM737787 + MNXM736318 -> 2 MNXM1 + MNXM1103302 + MNXM92576 | cytosol_3 | - | HLX45_02660 | -
MNXR106651_c3_r | MNXM738702 + MNXM1 + MNXM741173 -> MNXM5 + 2 H2O + MNXM1105060 | cytosol_3 | - | HLX45_03450 | -
MNXR173045_c3_r | MNXM5 + MNXM734 -> MNXM738702 + MNXM1 + MNXM1103847 | cytosol_3 | - | HLX45_14360 | -
MNXR134418_c3_r | MNXM738702 + MNXM1 + MNXM807 -> MNXM5 + MNXM480 | cytosol_3 | - | - | -
MNXR146530_c3_r | MNXM5 + MNXM741334 -> MNXM738702 + MNXM1 + MNXM729079 | cytosol_3 | - | - | -
MNXR152931_c3_r | MNXM1 + MNXM26 + MNXM319 -> MNXM738068 + MNXM739517 | cytosol_3 | - | - | -
MNXR174220_c3 | 2 MNXM1102072 + MNXM738068 + MNXM1020 -> MNXM1105732 + 2 MNXM738804 + MNXM304 + 2 MNXM1103313 | cytosol_3 | - | - | -
MNXR190726_c3 | MNXM3 + MNXM304 -> MNXM11 + MNXM1104306 | cytosol_3 | - | HLX45_08380 | -
MNXR101474_c3 | H2O + MNXM738804 -> MNXM729302 + MNXM159 + MNXM652 | cytosol_3 | - | HLX45_01740 and HLX45_05915 and HLX45_01745 and HLX45_05910 | -
MNXR104714_c3_r | MNXM729302 + MNXM159 -> MNXM142 | cytosol_3 | - | - | -
MNXR104714_c3 | MNXM142 -> MNXM729302 + MNXM159 | cytosol_3 | - | HLX45_13700 | -
MNXR152986_c3 | MNXM337 + MNXM729302 -> H2O + MNXM1 + MNXM23 + MNXM188 | cytosol_3 | - | HLX45_08160 and HLX45_13540 and HLX45_08165 | -
MNXR190678_c3 | MNXM1104453 + MNXM188 -> MNXM1 + MNXM11 + MNXM1489 | cytosol_3 | - | HLX45_14455 | -
MNXR103156_c3 | MNXM1489 -> MNXM1455 | cytosol_3 | - | - | -
MNXR103156_c3_r | MNXM1455 -> MNXM1489 | cytosol_3 | - | HLX45_08530 | -
MNXR104380_c3_r | MNXM1 + MNXM25 + MNXM319 -> MNXM738068 + MNXM820 | cytosol_3 | - | - | -
MNXR152931_c3 | MNXM738068 + MNXM739517 -> MNXM1 + MNXM26 + MNXM319 | cytosol_3 | - | - | -
MNXR192291_c3_r | MNXM1168 + 2 MNXM1 + MNXM1107626 -> MNXM606 + H2O + MNXM1105930 | cytosol_3 | - | - | -
MNXR192291_c3 | MNXM606 + H2O + MNXM1105930 -> MNXM1168 + 2 MNXM1 + MNXM1107626 | cytosol_3 | - | - | -
MNXR101451_c3 | MNXM1168 + MNXM738702 -> MNXM5 + MNXM606 + H2O | cytosol_3 | - | HLX45_13705 | -
MNXR150752_c3_r | MNXM5 + MNXM741742 -> MNXM738702 + MNXM1 + MNXM725936 | cytosol_3 | - | - | -
MNXR190844_c3_r | MNXM1 + MNXM727276 + MNXM1107753 -> H2O + MNXM1104266 + MNXM46 | cytosol_3 | - | - | -
MNXR152741_c3 | MNXM1104266 + MNXM738259 -> MNXM96075 + MNXM1106093 | cytosol_3 | - | HLX45_06570 | -
MNXR153113_c3 | MNXM3 + MNXM60 + MNXM96075 -> MNXM1 + MNXM40333 + MNXM9 + MNXM738259 | cytosol_3 | - | HLX45_00985 | -
MNXR195395_c3_r | MNXM1 + MNXM40333 + MNXM9 + MNXM1137668 -> MNXM3 + MNXM60 + MNXM1104459 | cytosol_3 | - | - | -
MNXR195395_c3 | MNXM3 + MNXM60 + MNXM1104459 -> MNXM1 + MNXM40333 + MNXM9 + MNXM1137668 | cytosol_3 | - | HLX45_09185 | -
MNXR195397_c3_r | H2O + MNXM1137668 -> MNXM1104235 | cytosol_3 | - | HLX45_02810 | -
MNXR195397_c3 | MNXM1104235 -> H2O + MNXM1137668 | cytosol_3 | - | HLX45_10655 | -
MNXR145225_c3 | MNXM1104235 -> MNXM1104266 + MNXM729595 | cytosol_3 | - | HLX45_14640 and HLX45_06600 | -
MNXR190515_c3 | MNXM3 + MNXM1104266 + MNXM60 -> MNXM1 + MNXM40333 + MNXM9 + MNXM1106093 | cytosol_3 | - | HLX45_12440 | -
MNXR153326_c3_r | MNXM40333 + MNXM436 -> MNXM3 + MNXM1 + MNXM736654 | cytosol_3 | - | HLX45_02925 or HLX45_08620 | -
MNXR104379_c3 | MNXM3 + MNXM602 -> MNXM1 + MNXM40333 + MNXM1265 | cytosol_3 | - | HLX45_05085 | -
MNXR101938_c3_r | MNXM40333 + MNXM452 -> MNXM3 + MNXM572 | cytosol_3 | - | HLX45_10660 and HLX45_07190 | -
MNXR147510_c3 | MNXM3 + MNXM1104787 -> MNXM1 + MNXM40333 + MNXM1106095 | cytosol_3 | - | HLX45_05170 | -
MNXR189751_c3_r | MNXM40333 + MNXM1103428 -> MNXM3 + MNXM1104559 | cytosol_3 | - | HLX45_10530 or (HLX45_10530 and HLX45_10535) or HLX45_10535 | -
MNXR136252_c3 | MNXM3 + MNXM7960 -> MNXM40333 + MNXM6582 | cytosol_3 | - | HLX45_03910 | -
MNXR96118_c3_r | MNXM40333 + MNXM344 -> MNXM3 + MNXM436 | cytosol_3 | - | HLX45_14315 | -
MNXR135768_c3 | MNXM3 + MNXM3132 -> MNXM40333 + MNXM731669 | cytosol_3 | - | HLX45_08435 and HLX45_07175 | -
MNXR136249_c3_r | MNXM40333 + MNXM6580 -> MNXM3 + MNXM7958 | cytosol_3 | - | HLX45_13900 or HLX45_13895 | -
MNXR95433_c3 | MNXM3 + MNXM704 -> MNXM1 + MNXM40333 + MNXM266 | cytosol_3 | - | HLX45_05100 or (HLX45_05100 and HLX45_02135) | -
MNXR102033_c3 | H2O + MNXM266 -> MNXM9 + MNXM704 | cytosol_3 | - | HLX45_03500 | -
MNXR188726_c3 | MNXM9 + MNXM1103769 -> MNXM1103205 + MNXM174 | cytosol_3 | - | HLX45_12130 and HLX45_12665 | -
MNXR188726_c3_r | MNXM1103205 + MNXM174 -> MNXM9 + MNXM1103769 | cytosol_3 | - | HLX45_09585 | -
MNXR146182_c3 | MNXM9 + MNXM935 -> MNXM732487 + MNXM1108138 | cytosol_3 | - | HLX45_11370 and HLX45_05900 | -
MNXR146182_c3_r | MNXM732487 + MNXM1108138 -> MNXM9 + MNXM935 | cytosol_3 | - | HLX45_02925 or HLX45_08620 | -
MNXR153408_c3 | MNXM9 + MNXM492 -> MNXM1108138 + MNXM158 | cytosol_3 | - | HLX45_08380 | -
MNXR153408_c3_r | MNXM1108138 + MNXM158 -> MNXM9 + MNXM492 | cytosol_3 | - | HLX45_04935 | -
MNXR103226_c3_r | MNXM9 + MNXM1365 -> MNXM73 + MNXM1265 | cytosol_3 | - | HLX45_14325 | -
MNXR97218_c3 | H2O + MNXM73 + MNXM258 -> MNXM9 + MNXM1219 | cytosol_3 | - | HLX45_15630 | -
MNXR153354_c3 | MNXM1219 -> MNXM9 + MNXM736874 | cytosol_3 | - | HLX45_04935 | -
MNXR153359_c3 | MNXM736874 -> H2O + MNXM611 | cytosol_3 | - | HLX45_01485 | -
MNXR97932_c3_r | H2O + MNXM73 -> MNXM275 | cytosol_3 | - | HLX45_03550 | -
MNXR102547_c3 | MNXM275 -> MNXM727604 | cytosol_3 | - | HLX45_06820 | -
MNXR102547_c3_r | MNXM727604 -> MNXM275 | cytosol_3 | - | HLX45_09095 and HLX45_09090 | -
MNXR97932_c3 | MNXM275 -> H2O + MNXM73 | cytosol_3 | - | HLX45_07185 and HLX45_07180 | -
MNXR188980_c3 | MNXM1104453 + MNXM158 -> MNXM1 + MNXM11 + MNXM1104823 | cytosol_3 | - | HLX45_06445 | -
MNXR152871_c3_r | MNXM729302 + MNXM732487 -> H2O + MNXM1 + MNXM168 | cytosol_3 | - | - | -
MNXR136253_c3_r | MNXM40333 + MNXM6574 -> MNXM3 + MNXM7957 | cytosol_3 | - | HLX45_15280 | -
MNXR166070_c3 | MNXM3 + MNXM731755 -> MNXM1 + MNXM40333 + MNXM1104186 | cytosol_3 | - | HLX45_11630 or HLX45_01410 | -
MNXR166038_c3 | MNXM1104186 -> MNXM77 + MNXM732880 | cytosol_3 | - | HLX45_04770 | -
MNXR166038_c3_r | MNXM77 + MNXM732880 -> MNXM1104186 | cytosol_3 | - | (HLX45_05865 and HLX45_12110) or (HLX45_14705 and HLX45_12265 and HLX45_01240) | -
MNXR146574_c3_r | MNXM77 -> MNXM739946 | cytosol_3 | - | HLX45_02600 | -
MNXR146784_c3_r | MNXM77 + MNXM258 -> MNXM507505 | cytosol_3 | - | HLX45_15110 | -
MNXR146784_c3 | MNXM507505 -> MNXM77 + MNXM258 | cytosol_3 | - | HLX45_09025 or (HLX45_01555 and HLX45_01560) | -
MNXR191073_c3_r | MNXM77 + MNXM435 -> MNXM1104787 | cytosol_3 | - | - | -
MNXR191073_c3 | MNXM1104787 -> MNXM77 + MNXM435 | cytosol_3 | - | HLX45_14860 | -
MNXR100310_c3 | H2O + MNXM8 + MNXM435 -> 2 MNXM1 + MNXM10 + MNXM732052 | cytosol_3 | - | HLX45_03500 | -
MNXR105160_c3_r | MNXM40333 + MNXM572 -> MNXM3 + MNXM1 + MNXM234 | cytosol_3 | - | HLX45_01035 and HLX45_05070 | -
MNXR102028_c3 | H2O + MNXM234 -> MNXM9 + MNXM492 | cytosol_3 | - | HLX45_04930 | -
MNXR108088_c3 | MNXM3 + MNXM1094063 -> MNXM1 + MNXM40333 + MNXM2276 | cytosol_3 | - | HLX45_02140 and HLX45_13045 and HLX45_01400 | -
MNXR101937_c3_r | MNXM40333 + MNXM394 -> MNXM3 + MNXM152 | cytosol_3 | - | HLX45_06055 | -
MNXR145439_c3 | MNXM3 + MNXM729132 -> MNXM11 + MNXM732889 | cytosol_3 | - | HLX45_02925 or HLX45_08620 | -
MNXR153163_c3 | MNXM3 + MNXM730948 -> MNXM1 + MNXM40333 + MNXM1641 | cytosol_3 | - | HLX45_05175 | -
MNXR96117_c3_r | MNXM40333 + MNXM735047 -> MNXM3 + MNXM1 + MNXM432 | cytosol_3 | - | HLX45_01270 | -
MNXR147821_c3 | MNXM3 + MNXM529 + MNXM741612 -> MNXM1 + MNXM40333 + MNXM9 + MNXM1446 | cytosol_3 | - | HLX45_10540 | -
MNXR148841_c3 | MNXM3 + MNXM1104679 + MNXM1446 -> MNXM1 + MNXM40333 + MNXM9 + MNXM732168 | cytosol_3 | - | HLX45_01265 | -
MNXR188503_c3_r | MNXM40333 + MNXM1103718 -> MNXM3 + MNXM1102191 | cytosol_3 | - | (HLX45_09640 and HLX45_01425) or (HLX45_09640 and HLX45_01425) | -
MNXR145237_c3 | MNXM3 + MNXM728662 -> MNXM1 + MNXM728294 + MNXM727068 | cytosol_3 | - | HLX45_00210 | -
MNXR151976_c3 | MNXM421 + MNXM727068 -> MNXM1 + MNXM11 + MNXM722728 | cytosol_3 | - | HLX45_06570 | -
MNXR140386_c3_r | H2O + MNXM722728 -> MNXM421 + MNXM728662 | cytosol_3 | - | HLX45_12910 | -
MNXR140386_c3 | MNXM421 + MNXM728662 -> H2O + MNXM722728 | cytosol_3 | - | HLX45_05860 | -
MNXR151401_c3_r | MNXM728662 + MNXM734590 -> MNXM730301 | cytosol_3 | - | HLX45_10490 | -
MNXR151401_c3 | MNXM730301 -> MNXM728662 + MNXM734590 | cytosol_3 | - | HLX45_06995 and HLX45_06990 | -
MNXR136254_c3 | MNXM3 + MNXM7959 -> MNXM40333 + MNXM6581 | cytosol_3 | - | HLX45_02430 | -
MNXR136251_c3_r | MNXM40333 + MNXM6583 -> MNXM3 + MNXM7961 | cytosol_3 | - | HLX45_01295 | -
MNXR153392_c3 | MNXM3 + MNXM733934 -> MNXM40333 + MNXM9 + MNXM13 + MNXM83 | cytosol_3 | - | HLX45_05940 or HLX45_09235 | -
MNXR188501_c3_r | MNXM40333 + MNXM1101474 -> MNXM3 + MNXM1102128 | cytosol_3 | - | - | -
MNXR146243_c3 | MNXM3 + MNXM735686 -> MNXM1 + MNXM40333 + MNXM901 | cytosol_3 | - | HLX45_09105 | -
MNXR101940_c3_r | MNXM40333 + MNXM286 -> MNXM3 + MNXM735047 | cytosol_3 | - | - | -
MNXR135770_c3 | MNXM3 + MNXM4217 -> MNXM40333 + MNXM737491 | cytosol_3 | - | HLX45_02925 or HLX45_08620 | -
MNXR153311_c3 | MNXM1103718 + MNXM737491 -> MNXM1 + MNXM11 + MNXM736454 | cytosol_3 | - | HLX45_04935 | -
MNXR146162_c3 | MNXM737787 + MNXM736454 -> 2 MNXM1 + MNXM1103302 + MNXM740002 | cytosol_3 | - | HLX45_03490 | -
MNXR145601_c3 | MNXM3 + MNXM1105057 -> MNXM1 + MNXM40333 + MNXM738283 | cytosol_3 | - | HLX45_09620 | -
MNXR190850_c3 | H2O + MNXM3 + MNXM1101474 + MNXM37 -> 2 MNXM1 + MNXM40333 + MNXM9 + MNXM741173 + MNXM1103718 | cytosol_3 | - | HLX45_12285 and HLX45_09630 and HLX45_12980 and HLX45_11790 | -
MNXR136221_c3 | MNXM1103718 + MNXM6581 -> MNXM1 + MNXM11 + MNXM8380 | cytosol_3 | - | HLX45_01450 | -
MNXR146349_c3 | MNXM1103718 + MNXM741334 -> H2O + MNXM360 + MNXM729079 | cytosol_3 | - | HLX45_09550 or HLX45_12375 | -
MNXR153305_c3 | MNXM1103718 + MNXM90512 -> MNXM1 + MNXM11 + MNXM736327 | cytosol_3 | - | HLX45_00045 | -
MNXR135987_c3 | MNXM737787 + MNXM736327 -> 2 MNXM1 + MNXM1103302 + MNXM92580 | cytosol_3 | - | HLX45_05300 | -